One subsystem of Lactobacillus aviarius strain UMNLAv14 (Tjmoutinho/Lactobacillus), a genome-scale metabolic model of Ligilactobacillus aviarius: 7 reactions and 6 genes.
The model file names no subsystems; reactions are grouped by the subsystem or pathway that their identifiers have in BiGG, VMH, KEGG or MetaCyc, so a group may be only a fragment of its pathway.

reaction | equation | compartment | EC | gene rule | PMID
alpha,alpha-Trehalose:orthophosphate beta-D-glucosyltransferase | Phosphate + TRHL <=> D-Glucose + beta-D-Glucose 1-phosphate | cytosol | 2.4.1.64 | 1606__SBML_DOT>SBML_DOT__peg_._90 | -
Maltose:phosphate 1-beta-D-glucosyltransferase | Phosphate + Maltose <=> D-Glucose + beta-D-Glucose 1-phosphate | cytosol | 2.4.1.8 | 1606__SBML_DOT>SBML_DOT__peg_._90 | -
alpha,alpha-Trehalose-6-phosphate phosphoglucohydrolase | H2O + Trehalose 6-phosphate <=> D-Glucose + D-glucose-6-phosphate | cytosol | 3.2.1.122, 3.2.1.93 | 1606__SBML_DOT>SBML_DOT__peg_._1394 | -
alpha,alpha-Trehalose glucohydrolase | H2O + TRHL <=> 2 D-Glucose | cytosol | 3.2.1.28 | 1606__SBML_DOT>SBML_DOT__peg_._925 | -
beta-D-Glucose 1-phosphate 1,6-phosphomutase | beta-D-Glucose 1-phosphate <=> beta-D-Glucose 6-phosphate | cytosol | 5.4.2.6 | 1606__SBML_DOT>SBML_DOT__peg_._89 or 1606__SBML_DOT>SBML_DOT__peg_._89 | -
sucrose:phosphate alpha-D-glucosyltransferase | Phosphate + Sucrose <=> D-Fructose + Glucose-1-phosphate | cytosol | 2.4.1.7 | 1606__SBML_DOT>SBML_DOT__peg_._1032 | -
3-phospho-D-glyceroyl-phosphate:alpha-D-glucose-1-phosphate 6-phosphotransferase | H+ + Glucose-1-phosphate + 1,3-Bisphospho-D-glycerate <=> 3-Phosphoglycerate + alpha-D-glucose-1,6-biphosphate | cytosol | 2.7.1.106 | 1606__SBML_DOT>SBML_DOT__peg_._1231 | -

Genes: 1606__SBML_DOT>SBML_DOT__peg_._90, 1606__SBML_DOT>SBML_DOT__peg_._1231, 1606__SBML_DOT>SBML_DOT__peg_._89, 1606__SBML_DOT>SBML_DOT__peg_._1394, 1606__SBML_DOT>SBML_DOT__peg_._925, 1606__SBML_DOT>SBML_DOT__peg_._1032

Subsystem: Starch and sucrose metabolism